SRR9206111.asm1 (Gibbons-Lab/2021_microbiome_course_data): Membrane Lipid Metabolism
Organism: an organism or community that the file does not name
36 reactions and 21 genes.
The model file names no subsystems; reactions are grouped by the subsystem or pathway that their identifiers have in BiGG, VMH, KEGG or MetaCyc, so a group may be only a fragment of its pathway.

1. Acetyl-CoA C-acyltransferase (tetradecanoyl-CoA) (r) (ACACT7r), EC 2.3.1.155, 2.3.1.16, 2.3.1.9
   Acetyl-CoA + Tetradecanoyl-CoA (n-C14:0CoA) ⇌ 3-Oxohexadecanoyl-CoA + Coenzyme A  (cytosol)

2. Acetyl-CoA carboxylase (ACCOAC), EC 6.4.1.2
   Acetyl-CoA + ATP + Bicarbonate → ADP + H+ + Malonyl CoA + Phosphate  (cytosol)
   Genes: k141_1126_4 or k141_1172_321 or k141_1172_322 or k141_254_157 or k141_353_130 or k141_353_131 or (k141_1126_3 and k141_1126_4) or (k141_1126_3 and k141_1172_322) or (k141_1126_4 and k141_139_4) or (k141_1126_4 and k141_985_50) or (k141_1172_321 and k141_353_130) or (k141_254_157 and k141_353_130) or (k141_353_129 and k141_353_131) or (k141_1126_2 and k141_1126_4 and k141_985_50)

3. Malonyl-CoA-ACP transacylase (MCOATA), EC 2.3.1.-, 2.3.1.0, 2.3.1.39, 2.3.1.85, 2.3.1.86
   Acyl carrier protein + Malonyl CoA ⇌ Coenzyme A + Malonyl-[acyl-carrier protein]  (cytosol)
   Genes: k141_254_78 or k141_784_14 or (k141_1344_1 and k141_254_78) or (k141_1344_1 and k141_784_14)

4. Acyl-CoA dehydrogenase (hexanoyl-CoA) (ACOAD2f), EC 1.3.99.3
   Flavin adenine dinucleotide oxidized + Hexanoyl-CoA (n-C6:0CoA) ⇌ Flavin adenine dinucleotide reduced + Trans-Hex-2-enoyl-CoA  (cytosol)
   Genes: k141_60_29 or k141_979_3

5. 3-hydroxyacyl-CoA dehydratase (3-hydroxyhexanoyl-CoA) (ECOAH2), EC 4.2.1.17, 4.2.1.74
   (S)-3-Hydroxyhexanoyl-CoA ⇌ H2O + Trans-Hex-2-enoyl-CoA  (cytosol)
   Genes: k141_1172_86 or k141_247_3

6. Acyl-CoA dehydrogenase (octanoyl-CoA) (ACOAD3f), EC 1.3.3.6, 1.3.8.7, 1.3.8.8, 1.3.99.-, 1.3.99.3
   Flavin adenine dinucleotide oxidized + Octanoyl-CoA (n-C8:0CoA) ⇌ Flavin adenine dinucleotide reduced + Trans-Oct-2-enoyl-CoA  (cytosol)
   Genes: k141_60_29 or k141_979_3

7. 3-hydroxyacyl-CoA dehydratase (3-hydroxyoctanoyl-CoA) (ECOAH3), EC 4.2.1.17, 4.2.1.74
   (S)-3-Hydroxyoctanoyl-CoA ⇌ H2O + Trans-Oct-2-enoyl-CoA  (cytosol)
   Genes: k141_1172_86 or k141_247_3

8. Acyl-CoA dehydrogenase (decanoyl-CoA) (ACOAD4f), EC 1.3.99.3
   Decanoyl-CoA (n-C10:0CoA) + Flavin adenine dinucleotide oxidized ⇌ Trans-Dec-2-enoyl-CoA + Flavin adenine dinucleotide reduced  (cytosol)
   Genes: k141_60_29 or k141_979_3

9. 3-hydroxyacyl-CoA dehydratase (3-hydroxydecanoyl-CoA) (ECOAH4), EC 4.2.1.17, 4.2.1.74
   (S)-3-Hydroxydecanoyl-CoA ⇌ Trans-Dec-2-enoyl-CoA + H2O  (cytosol)
   Genes: k141_1172_86 or k141_247_3

10. Acyl-CoA dehydrogenase (dodecanoyl-CoA) (ACOAD5f), EC 1.3.3.6, 1.3.8.7, 1.3.8.8, 1.3.99.-, 1.3.99.3
   Dodecanoyl-CoA (n-C12:0CoA) + Flavin adenine dinucleotide oxidized ⇌ Trans-Dodec-2-enoyl-CoA + Flavin adenine dinucleotide reduced  (cytosol)
   Genes: k141_60_29 or k141_979_3

11. 3-hydroxyacyl-CoA dehydratase (3-hydroxydodecanoyl-CoA) (ECOAH5), EC 4.2.1.17, 4.2.1.74
   (S)-3-Hydroxydodecanoyl-CoA ⇌ Trans-Dodec-2-enoyl-CoA + H2O  (cytosol)
   Genes: k141_1172_86 or k141_247_3

12. Acyl-CoA dehydrogenase (tetradecanoyl-CoA) (ACOAD6f), EC 1.3.3.6, 1.3.8.7, 1.3.8.8, 1.3.8.9, 1.3.99.-, 1.3.99.3
   Flavin adenine dinucleotide oxidized + Tetradecanoyl-CoA (n-C14:0CoA) ⇌ Flavin adenine dinucleotide reduced + Trans-Tetradec-2-enoyl-CoA  (cytosol)
   Genes: k141_60_29 or k141_979_3

13. 3-cis-2-trans-enoyl-CoA isomerase (CTECOAI6), EC 5.3.3.8
   Tetradecenoyl-CoA (n-C14:1CoA) ⇌ Trans-Tetradec-2-enoyl-CoA  (cytosol)
   Genes: k141_1172_86 or k141_247_3

14. 3-hydroxyacyl-CoA dehydratase (3-hydroxytetradecanoyl-CoA) (ECOAH6), EC 4.2.1.17, 4.2.1.74
   (S)-3-Hydroxytetradecanoyl-CoA ⇌ H2O + Trans-Tetradec-2-enoyl-CoA  (cytosol)
   Genes: k141_1172_86 or k141_247_3

15. Acyl-CoA dehydrogenase (hexadecanoyl-CoA) (ACOAD7f), EC 1.3.3.6, 1.3.8.7, 1.3.8.8, 1.3.8.9, 1.3.99.-, 1.3.99.3
   Flavin adenine dinucleotide oxidized + Palmitoyl-CoA (n-C16:0CoA) ⇌ Flavin adenine dinucleotide reduced + Trans-Hexadec-2-enoyl-CoA  (cytosol)
   Genes: k141_60_29 or k141_979_3

16. 3-cis-2-trans-enoyl-CoA isomerase (CTECOAI7), EC 5.3.3.8
   Hexadecenoyl-CoA (n-C16:1CoA) ⇌ Trans-Hexadec-2-enoyl-CoA  (cytosol)
   Genes: k141_1172_86 or k141_247_3

17. 3-hydroxyacyl-CoA dehydratase (3-hydroxyhexadecanoyl-CoA) (ECOAH7), EC 4.2.1.17, 4.2.1.74
   (S)-3-Hydroxyhexadecanoyl-CoA ⇌ H2O + Trans-Hexadec-2-enoyl-CoA  (cytosol)
   Genes: k141_1172_86 or k141_247_3

18. Acyl-CoA dehydrogenase (octadecanoyl-CoA) (ACOAD8f)
   Flavin adenine dinucleotide oxidized + Stearoyl-CoA (n-C18:0CoA) ⇌ Flavin adenine dinucleotide reduced + Trans-Octadec-2-enoyl-CoA  (cytosol)
   Genes: k141_60_29 or k141_979_3

19. 3-cis-2-trans-enoyl-CoA isomerase (CTECOAI8), EC 5.3.3.8
   Octadecenoyl-CoA (n-C18:1CoA) ⇌ Trans-Octadec-2-enoyl-CoA  (cytosol)
   Genes: k141_1172_86 or k141_247_3

20. 3-hydroxyacyl-CoA dehydratase (3-hydroxyoctadecanoyl-CoA) (ECOAH8), EC 4.2.1.134, 4.2.1.17
   (S)-3-Hydroxyoctadecanoyl-CoA ⇌ H2O + Trans-Octadec-2-enoyl-CoA  (cytosol)
   Genes: k141_1172_86 or k141_247_3

21. 3-hydroxyacyl-CoA dehydratase (3-hydroxybutanoyl-CoA) (ECOAH1), EC 4.2.1.150, 4.2.1.17, 4.2.1.55
   (S)-3-Hydroxybutanoyl-CoA ⇌ Crotonoyl-CoA + H2O  (cytosol)
   Genes: k141_1172_86 or k141_247_3

22. Acyl-CoA dehydrogenase (butanoyl-CoA) (ACOAD1fr)
   Crotonoyl-CoA + Flavin adenine dinucleotide reduced → Butanoyl-CoA + Flavin adenine dinucleotide oxidized  (cytosol)
   Genes: k141_60_27 or k141_60_29 or k141_979_2

23. Acetyl-CoA C-acyltransferase (butanoyl-CoA) (r) (ACACT2r), EC 2.3.1.16, 2.3.1.9
   Acetyl-CoA + Butanoyl-CoA ⇌ 3-Oxohexanoyl-CoA + Coenzyme A  (cytosol)

24. Acyl-CoA dehydrogenase (butanoyl-CoA) (ACOAD1f), EC 1.3.3.6, 1.3.8.1, 1.3.8.7, 1.3.99.-, 1.3.99.3
   Butanoyl-CoA + Flavin adenine dinucleotide oxidized → Crotonoyl-CoA + Flavin adenine dinucleotide reduced  (cytosol)
   Genes: k141_60_29 or k141_979_3

25. 3-hydroxyacyl-CoA dehydrogenase (acetoacetyl-CoA) (HACD1i), EC 1.1.1.35
   (S)-3-Hydroxybutanoyl-CoA + Nicotinamide adenine dinucleotide → Acetoacetyl-CoA + H+ + Nicotinamide adenine dinucleotide - reduced  (cytosol)
   Genes: k141_197_2

26. 3-hydroxyacyl-CoA dehydrogenase (3-oxohexanoyl-CoA) (HACD2i), EC 1.1.1.211, 1.1.1.35
   (S)-3-Hydroxyhexanoyl-CoA + Nicotinamide adenine dinucleotide → 3-Oxohexanoyl-CoA + H+ + Nicotinamide adenine dinucleotide - reduced  (cytosol)
   Genes: k141_197_2

27. 3-hydroxyacyl-CoA dehydrogenase (3-oxooctanoyl-CoA) (HACD3i), EC 1.1.1.211, 1.1.1.35
   (S)-3-Hydroxyoctanoyl-CoA + Nicotinamide adenine dinucleotide → 3-Oxooctanoyl-CoA + H+ + Nicotinamide adenine dinucleotide - reduced  (cytosol)
   Genes: k141_197_2

28. 3-hydroxyacyl-CoA dehydrogenase (3-oxodecanoyl-CoA) (HACD4i), EC 1.1.1.211, 1.1.1.35
   (S)-3-Hydroxydecanoyl-CoA + Nicotinamide adenine dinucleotide → 3-Oxodecanoyl-CoA + H+ + Nicotinamide adenine dinucleotide - reduced  (cytosol)
   Genes: k141_197_2

29. 3-hydroxyacyl-CoA dehydrogenase (3-oxododecanoyl-CoA) (HACD5i), EC 1.1.1.211, 1.1.1.35
   (S)-3-Hydroxydodecanoyl-CoA + Nicotinamide adenine dinucleotide → 3-Oxododecanoyl-CoA + H+ + Nicotinamide adenine dinucleotide - reduced  (cytosol)
   Genes: k141_197_2

30. 3-hydroxyacyl-CoA dehydrogenase (3-oxotetradecanoyl-CoA) (HACD6i), EC 1.1.1.211, 1.1.1.35
   (S)-3-Hydroxytetradecanoyl-CoA + Nicotinamide adenine dinucleotide → 3-Oxotetradecanoyl-CoA + H+ + Nicotinamide adenine dinucleotide - reduced  (cytosol)
   Genes: k141_197_2

31. 3-hydroxyacyl-CoA dehydrogenase (3-oxohexadecanoyl-CoA) (HACD7i), EC 1.1.1.211, 1.1.1.35
   (S)-3-Hydroxyhexadecanoyl-CoA + Nicotinamide adenine dinucleotide → 3-Oxohexadecanoyl-CoA + H+ + Nicotinamide adenine dinucleotide - reduced  (cytosol)
   Genes: k141_197_2

32. Acetyl-CoA C-acyltransferase (3-oxovaleryl-CoA) (VCACT)
   Acetyl-CoA + Propanoyl-CoA ⇌ 3-Ocopentanoyl-CoA + Coenzyme A  (cytosol)

33. 3-hydroxyacyl-CoA dehydrogenase (3-hydroxyacyl-CoA dehydrogenase (3-oxovaleryl-CoA)) (HVCD)
   3-Ocopentanoyl-CoA + H+ + Nicotinamide adenine dinucleotide - reduced ⇌ 3-Hydroxypentoyl-CoA + Nicotinamide adenine dinucleotide  (cytosol)
   Genes: k141_197_2

34. 3-hydroxyacyl-CoA dehydratase (3-hydroxypentanoyl-CoA) (VECOAH)
   3-Hydroxypentoyl-CoA ⇌ H2O + Pent-2-enoyl-CoA  (cytosol)
   Genes: k141_1172_86 or k141_247_3

35. 3-hydroxyacyl-CoA dehydrogenase (3-oxooctadecanoyl-CoA), peroxisomal (HACD8), EC 1.1.1.35
   3-Oxooctadecanoyl-CoA + H+ + Nicotinamide adenine dinucleotide - reduced ⇌ (S)-3-Hydroxyoctadecanoyl-CoA + Nicotinamide adenine dinucleotide  (cytosol)

36. 3-hydroxyacyl-CoA dehydrogenase (3-oxooctadecanoyl-CoA) (HACD8i), EC 1.1.1.35
   (S)-3-Hydroxyoctadecanoyl-CoA + Nicotinamide adenine dinucleotide → 3-Oxooctadecanoyl-CoA + H+ + Nicotinamide adenine dinucleotide - reduced  (cytosol)
   Genes: k141_1172_86

Genes: k141_1126_4, k141_1172_321, k141_1172_322, k141_254_157, k141_353_130, k141_353_131, k141_1126_3, k141_139_4, k141_985_50, k141_353_129, k141_1126_2, k141_60_29, k141_979_3, k141_60_27, k141_979_2, k141_1172_86, k141_247_3, k141_197_2, k141_254_78, k141_784_14, k141_1344_1